Terpenoid backbone biosynthesis in Gardnerella greenwoodii 101
Subsystem of 904144.3 (emmamglass/bacterialvaginosis_interactions), a genome-scale metabolic model of Gardnerella greenwoodii 101. It holds 9 reactions and 6 genes.
The model file names no subsystems; reactions are grouped by the subsystem or pathway that their identifiers have in BiGG, VMH, KEGG or MetaCyc, so a group may be only a fragment of its pathway.
Gene identifiers with a prefix, such as gva:HMPREF0424_0313, appear to be sequence matches in KEGG and can belong to other species.

1. Atp:(R)-5-Diphosphomevalonate Carboxy-Lyase (Adding Atp; Isopentenyl-Diphosphate-Forming), EC 4.1.1.33
   5-diphosphomevalonate + ATP => Isopentenyldiphosphate + ADP + Phosphate + CO2  (cytosol)
   Genes: gva:HMPREF0424_0313

2. Isopentenylpyrophosphate Isomerase, EC 5.3.3.2
   Isopentenyldiphosphate <=> DMAPP  (cytosol)
   Genes: gva:HMPREF0424_0314

3. (2E,6E)-farnesyl diphosphate synthetase, EC 2.5.1.1
   Isopentenyldiphosphate + DMAPP => PPi + H+ + Geranyldiphosphate  (cytosol)
   Genes: gva:HMPREF0424_0690

4. (2E,6E)-farnesyl diphosphate synthase, EC 2.5.1.10
   Geranyldiphosphate + Isopentenyldiphosphate => Farnesyldiphosphate + PPi + H+  (cytosol)
   Genes: gva:HMPREF0424_0690

5. Trans,Trans-Farnesyl-Diphosphate:Isopentenyl-Diphosphate Farnesyltranstransferase, EC 2.5.1.29
   Isopentenyldiphosphate + Farnesyldiphosphate => Geranylgeranyl diphosphate + PPi + H+  (cytosol)
   Genes: gva:HMPREF0424_0690

6. Di-Trans,Poly-Cis-Decaprenyl-Diphosphate:Isopentenyl-Diphosphate, EC 2.5.1.31
   trans,trans,cis-Geranylgeranyl diphosphate + 7 Isopentenyldiphosphate => 7 PPi + 7 H+ + Bactoprenyl diphosphate  (cytosol)
   Genes: gva:HMPREF0424_0451

7. Hydroxymethylglutaryl-Coa Reductase, EC 1.1.1.88
   Mevalonic acid + 2 NAD + CoA <=> 2 NADH + 2 H+ + HMG-CoA  (cytosol)
   Genes: gva:HMPREF0424_0360

8. (E)-4-hydroxy-3-methylbut-2-en-1-yl diphosphate reductase, EC 1.17.1.2
   1-Hydroxy-2-methyl-2-butenyl 4-diphosphate + NADH + H+ => H2O + NAD + DMAPP  (cytosol)
   Genes: mtho:MOTHE_c13140

9. (E)-4-hydroxy-3-methylbut-2-en-1-yl diphosphate reductase, EC 1.17.1.2
   NADPH + H+ + 1-Hydroxy-2-methyl-2-butenyl 4-diphosphate => H2O + NADP + Isopentenyldiphosphate  (cytosol)
   Genes: mtho:MOTHE_c13140

Genes: gva:HMPREF0424_0314, gva:HMPREF0424_0313, gva:HMPREF0424_0451, gva:HMPREF0424_0360, mtho:MOTHE_c13140, gva:HMPREF0424_0690